De Novo Triacylglycerol Biosynthesis TG(15:0/20:3(8Z,11Z,14Z)/22:4(7Z,10Z,13Z,16Z)) (SMP0065038, PW066048)

Organism: Mus musculus
Category: Metabolic

Summary
A triglyceride (TG, triacylglycerol, TAG, or triacylglyceride) is an ester derived from glycerol and three fatty acids. Triglycerides are the main constituents of body fat in humans and other animals, as well as vegetable fat. They are also present in the blood to enable the bidirectional transference of adipose fat and blood glucose from the liver, and are a major component of human skin oils (Wikipedia). De novo biosynthesis of triglycerides is also known as the phosphatidic acid pathway, and it is mainly associated with the liver and adipose tissue. All membrane-localized enzymes are coloured dark green in the image. First, dihydroxyacetone phosphate (or glycerone phosphate) from glycolysis is used by the cytosolic enzyme glycerol-3-phosphate dehydrogenase [NAD(+)] to synthesize sn-glycerol 3-phosphate. Second, the mitochondrial outer membrane enzyme glycerol-3-phosphate acyltransferase esterifies an acyl-group to the sn-1 position of sn-glycerol 3-phosphate to form 1-acyl-sn-glycerol 3-phosphate (lysophosphatidic acid or LPA). The next three steps are localized to the endoplasmic reticulum membrane. The enzyme 1-acyl-sn-glycerol-3-phosphate acyltransferase converts LPA into phosphatidic acid (1,2-diacyl-sn-glycerol 3-phosphate) by esterifying an acyl-group to the sn-2 position of the glycerol backbone. Next, magnesium-dependent phosphatidate phosphatase catalyzes the conversion of phosphatidic acid into diacylglycerol. Last, the enzyme diacylglycerol O-acyltransferase synthesizes triacylglycerol from diacylglycerol and a fatty acyl-CoA.

Steps
1. NADH + Dihydroxyacetone phosphate + Hydrogen Ion => NAD + Glycerol 3-phosphate; catalyst: Glycerol-3-phosphate dehydrogenase [NAD(+)], cytoplasmic (Gpd1)
2. Pentadecanoyl-CoA + Glycerol 3-phosphate => Coenzyme A + LPA(15:0/0:0); catalyst: Glycerol-3-phosphate acyltransferase 1, mitochondrial (Gpam)
3. Transport: LPA(15:0/0:0) [Mitochondrial Outer Membrane] => LPA(15:0/0:0) [Endoplasmic Reticulum Membrane]
4. Dihomo-gamma-Linolenoyl-CoA + LPA(15:0/0:0) => Coenzyme A + PA(15:0/20:3(8Z,11Z,14Z)); catalyst: 1-acyl-sn-glycerol-3-phosphate acyltransferase beta (Agpat2)
5. PA(15:0/20:3(8Z,11Z,14Z)) + Water => DG(15:0/20:3(8Z,11Z,14Z)/0:0) + Phosphate; catalyst: Phosphatidate phosphatase LPIN1 (Lpin1)
6. DG(15:0/20:3(8Z,11Z,14Z)/0:0) + Adrenoyl-CoA => Coenzyme A + TG(15:0/20:3(8Z,11Z,14Z)/22:4(7Z,10Z,13Z,16Z)); catalyst: Diacylglycerol O-acyltransferase 1 (Dgat1)

Linked pathways
Glycolysis via Dihydroxyacetone phosphate

Proteins
Diacylglycerol O-acyltransferase 1 (Dgat1, Q9Z2A7); Glycerol-3-phosphate acyltransferase 1, mitochondrial (Gpam, Q61586); Phosphatidate phosphatase LPIN1 (Lpin1, Q91ZP3); 1-acyl-sn-glycerol-3-phosphate acyltransferase beta (Agpat2, Q8K3K7); Glycerol-3-phosphate dehydrogenase [NAD(+)], cytoplasmic (Gpd1, P13707)

Metabolites
Adrenoyl-CoA; Coenzyme A; DG(15:0/20:3(8Z,11Z,14Z)/0:0); Dihomo-gamma-Linolenoyl-CoA; Dihydroxyacetone phosphate; Glycerol 3-phosphate; Hydrogen Ion; LPA(15:0/0:0); NAD; NADH; PA(15:0/20:3(8Z,11Z,14Z)); Pentadecanoyl-CoA; Phosphate; TG(15:0/20:3(8Z,11Z,14Z)/22:4(7Z,10Z,13Z,16Z)); Water